Path2Models BMID000000140949: Styrene degradation
Organism: Anaerolinea thermophila (strain DSM 14523 / JCM 11388 / NBRC 100420 / UNI-1)
2 reactions and 4 genes.
The model assigns no subsystems; reactions are grouped by the KEGG pathway of their KEGG reaction, so a group may be only a fragment of its pathway. Arrows are two-way because the pipeline did not curate directions.

reaction | equation | compartment | EC | gene rule | PMID
MNXR16161_i: R05509 | acetate + acryloyl-CoA(4-) <-> acrylate + acetyl-CoA(4-) | intracellular | 2.8.3.12 | ANT_02010 or ANT_02020 | -
MNXR2339_i: 4-fumarylacetoacetate fumarylhydrolase | H2O + 4-fumarylacetoacetate(2-) <-> H(+) + acetoacetate + fumarate(2-) | intracellular | 3.7.1.2 | MetaCyc_GH0F_1398_MONOMER or MetaCyc_GH0F_1732_MONOMER | -